Fructose and mannose metabolism in an organism that the file does not name
Subsystem of OptFlux repository model recon2, a genome-scale metabolic model of an organism that the file does not name. It holds 6 reactions.

- NAD+ + D-glucitol <-> H+ + NADH + D-glucose in the cytoplasm. RE1342 (EC 1.1.1.21), no gene assigned.
- 2 H+ + ATP(4-) + D-glucitol <-> ADP + sorbitol 3-phosphate in the cytoplasm. RE2782, no gene assigned.
- 2 H+ + ATP(4-) + fructoseglycine <-> ADP + fructoseglycine ketone 3-phosphate in the cytoplasm. RE0875, no gene assigned.
- 2 H+ + ATP(4-) + D-Glyceraldehyde -> ADP + Glyceraldehyde 3-phosphate in the cytoplasm. triokinase (EC 2.7.1.28), no gene assigned.
- 2 H+ + ATP(4-) + 1-deoxy-1-(N6-lysino)-D-fructose <-> ADP + fructoselysine 3-phosphate in the cytoplasm. RE0864, no gene assigned.
- D-Mannose 1-phosphate + 2 H+ + ATP(4-) <-> ADP + D-Mannose 1,6-bisphosphate in the cytoplasm. RE1508, no gene assigned.